beta-Alanine metabolism in Sphaerochaeta pleomorpha str. Grapes
Subsystem of KBase model GCF_000236685.1, a genome-scale metabolic model of Sphaerochaeta pleomorpha str. Grapes. It holds 3 reactions and 1 gene.
The model file names no subsystems; reactions are grouped by the subsystem or pathway that their identifiers have in BiGG, VMH, KEGG or MetaCyc, so a group may be only a fragment of its pathway.

1. L-aspartate 1-carboxy-lyase (beta-alanine-forming), EC 4.1.1.11, 4.1.1.15
   L-Aspartate + H+ -> CO2 + beta-Alanine  (cytosol)
   KEGG R00489

2. 3-aminopropanal:NAD+ oxidoreductase, EC 1.2.1.-, 1.2.1.19, 1.2.1.3
   NADH + 2 H+ + beta-Alanine <-> H2O + NAD + 3-Aminopropanal  (cytosol)
   Genes: SPIGRAPES_RS03055
   KEGG R00904

3. (R)-Pantoate:beta-alanine ligase (AMP-forming), EC 6.3.2.1
   ATP + beta-Alanine + Pantoate -> PPi + AMP + 2 H+ + PAN  (cytosol)
   KEGG R02473